target_model_Cluster24_nrps (kaist-sbml/gem): Inositol Phosphate Metabolism
Organism: an organism or community that the file does not name
7 reactions and 8 genes.

1. inositol 2-dehydrogenase (INS2D), EC 1.1.1.18
   NAD+ + myo-Inositol => NADH + 2-Inosose + H+  (cytoplasm)
   Genes: SVEN_RS30360 or SCO7254

2. inosose 2,3-dehydratase (INSDH)
   2-Inosose <=> H2O + 3,5/4-trihydroxycyclohexa-1,2-dione  (cytoplasm)
   Genes: SVEN_RS12435

3. 3D-(3,5/4)-trihydroxycyclohexane-1,2-dione hydrolase (THCHDH)
   3,5/4-trihydroxycyclohexa-1,2-dione + H2O <=> 5-Deoxy glucuronic acid + H+  (cytoplasm)
   Genes: SVEN_RS25735 or SVEN_RS12420

4. 5-Deoxy glucuronate isomerase (DGI)
   5-Deoxy glucuronic acid <=> 2-Deoxy-5-keto-D-gluconic acid  (cytoplasm)
   Genes: SVEN_RS12425

5. 5-dehydro-2-deoxygluconokinase (DDGK)
   2-Deoxy-5-keto-D-gluconic acid + ATP => 5-dehydro-2-deoxy-D-gluconate 6-phosphate + H+ + ADP  (cytoplasm)
   Genes: SVEN_RS12430

6. myo-Inositol-1-phosphate synthase (MI1PS), EC 5.5.1.4
   D-Glucose 6-phosphate => 1D-myo-Inositol 1-phosphate  (cytoplasm)
   Genes: SVEN_RS31580 or SVEN_RS31580

7. myo-Inositol-1-phosphate synthase (MI1PS2)
   D-Glucose 6-phosphate => 1L-myo-Inositol 1-phosphate  (cytoplasm)
   Genes: SVEN_RS31580 or SVEN_RS31580

Genes: SVEN_RS12430, SVEN_RS12425, SVEN_RS30360, SCO7254, SVEN_RS12435, SVEN_RS31580, SVEN_RS25735, SVEN_RS12420